A KEGG organism pathway
Organism: Streptomyces lydicus A02 (Prokaryotes > Bacteria > Actinomycetota > Streptomyces)
Derived from the reference map by orthology, which does not show that the pathway is active here.

## Reaction sequence 1 (genes listed for only part of it)
1) Palmitoyl-CoA => trans-Hexadec-2-enoyl-CoA. Palmitoyl-CoA + FAD <=> trans-Hexadec-2-enoyl-CoA + FADH2 (R01279, EC 1.3.3.6, 1.3.8.7, 1.3.8.8). Catalysed by acyl-CoA oxidase: T261_3448; acyl-CoA dehydrogenase: T261_06774, T261_0703, T261_1742, T261_2061, T261_7619; long-chain-acyl-CoA dehydrogenase: T261_1243, T261_5316.
2) trans-Hexadec-2-enoyl-CoA <=> (S)-3-Hydroxyhexadecanoyl-CoA. (S)-3-Hydroxyhexadecanoyl-CoA <=> trans-Hexadec-2-enoyl-CoA + H2O (R04738, EC 4.2.1.17). Catalysed by enoyl-CoA hydratase: T261_2618; 3-hydroxyacyl-CoA dehydrogenase / enoyl-CoA hydratase / 3-hydroxybutyryl-CoA epimerase: T261_1241.
3) (S)-3-Hydroxyhexadecanoyl-CoA <=> 3-Oxopalmitoyl-CoA. (S)-3-Hydroxyhexadecanoyl-CoA + NAD+ <=> 3-Oxopalmitoyl-CoA + NADH + H+ (R04737, EC 1.1.1.35). Catalysed by 3-hydroxyacyl-CoA dehydrogenase / enoyl-CoA hydratase / 3-hydroxybutyryl-CoA epimerase: T261_1241.
4) 3-Oxopalmitoyl-CoA <=> Tetradecanoyl-CoA + Acetyl-CoA. Tetradecanoyl-CoA + Acetyl-CoA <=> CoA + 3-Oxopalmitoyl-CoA (R03991, EC 2.3.1.16). Catalysed by acetyl-CoA acyltransferase: T261_2038, T261_5779.
5) Tetradecanoyl-CoA => trans-Tetradec-2-enoyl-CoA. Tetradecanoyl-CoA + FAD <=> trans-Tetradec-2-enoyl-CoA + FADH2 (R03990, EC 1.3.3.6, 1.3.8.7, 1.3.8.8). Catalysed by acyl-CoA oxidase: T261_3448; acyl-CoA dehydrogenase: T261_06774, T261_0703, T261_1742, T261_2061, T261_7619; long-chain-acyl-CoA dehydrogenase: T261_1243, T261_5316.
6) trans-Tetradec-2-enoyl-CoA <=> (S)-3-Hydroxytetradecanoyl-CoA. (S)-3-Hydroxytetradecanoyl-CoA <=> trans-Tetradec-2-enoyl-CoA + H2O (R04740, EC 4.2.1.17). Catalysed by enoyl-CoA hydratase: T261_2618; 3-hydroxyacyl-CoA dehydrogenase / enoyl-CoA hydratase / 3-hydroxybutyryl-CoA epimerase: T261_1241.
7) (S)-3-Hydroxytetradecanoyl-CoA <=> 3-Oxotetradecanoyl-CoA. (S)-3-Hydroxytetradecanoyl-CoA + NAD+ <=> 3-Oxotetradecanoyl-CoA + NADH (R04739, EC 1.1.1.35). Catalysed by 3-hydroxyacyl-CoA dehydrogenase / enoyl-CoA hydratase / 3-hydroxybutyryl-CoA epimerase: T261_1241.
8) 3-Oxotetradecanoyl-CoA <=> Lauroyl-CoA + Acetyl-CoA. Lauroyl-CoA + Acetyl-CoA <=> CoA + 3-Oxotetradecanoyl-CoA (R03858, EC 2.3.1.16). Catalysed by acetyl-CoA acyltransferase: T261_2038, T261_5779.
9) Lauroyl-CoA => 2-trans-Dodecenoyl-CoA. Lauroyl-CoA + FAD <=> 2-trans-Dodecenoyl-CoA + FADH2 (R03857, EC 1.3.3.6, 1.3.8.7, 1.3.8.8). Catalysed by acyl-CoA oxidase: T261_3448; acyl-CoA dehydrogenase: T261_06774, T261_0703, T261_1742, T261_2061, T261_7619; long-chain-acyl-CoA dehydrogenase: T261_1243, T261_5316.
10) 2-trans-Dodecenoyl-CoA <=> (S)-3-Hydroxydodecanoyl-CoA. (S)-3-Hydroxydodecanoyl-CoA <=> 2-trans-Dodecenoyl-CoA + H2O (R04170, EC 4.2.1.17). Catalysed by enoyl-CoA hydratase: T261_2618; 3-hydroxyacyl-CoA dehydrogenase / enoyl-CoA hydratase / 3-hydroxybutyryl-CoA epimerase: T261_1241.
11) (S)-3-Hydroxydodecanoyl-CoA <=> 3-Oxododecanoyl-CoA. (S)-3-Hydroxydodecanoyl-CoA + NAD+ <=> 3-Oxododecanoyl-CoA + NADH + H+ (R04741, EC 1.1.1.35). Catalysed by 3-hydroxyacyl-CoA dehydrogenase / enoyl-CoA hydratase / 3-hydroxybutyryl-CoA epimerase: T261_1241.
12) 3-Oxododecanoyl-CoA <=> Decanoyl-CoA + Acetyl-CoA. Decanoyl-CoA + Acetyl-CoA <=> CoA + 3-Oxododecanoyl-CoA (R04742, EC 2.3.1.16). Catalysed by acetyl-CoA acyltransferase: T261_2038, T261_5779.
13) Decanoyl-CoA => trans-Dec-2-enoyl-CoA. Decanoyl-CoA + FAD <=> trans-Dec-2-enoyl-CoA + FADH2 (R04754, EC 1.3.3.6, 1.3.8.7, 1.3.8.8). Catalysed by acyl-CoA oxidase: T261_3448; acyl-CoA dehydrogenase: T261_06774, T261_0703, T261_1742, T261_2061, T261_7619; long-chain-acyl-CoA dehydrogenase: T261_1243, T261_5316.
14) trans-Dec-2-enoyl-CoA <=> (S)-Hydroxydecanoyl-CoA. (S)-Hydroxydecanoyl-CoA <=> trans-Dec-2-enoyl-CoA + H2O (R04744, EC 4.2.1.17). Catalysed by enoyl-CoA hydratase: T261_2618; 3-hydroxyacyl-CoA dehydrogenase / enoyl-CoA hydratase / 3-hydroxybutyryl-CoA epimerase: T261_1241.
15) (S)-Hydroxydecanoyl-CoA <=> 3-Oxodecanoyl-CoA. Reaction R04743. No gene is listed for this step.
16) 3-Oxodecanoyl-CoA <=> Octanoyl-CoA + Acetyl-CoA. Octanoyl-CoA + Acetyl-CoA <=> CoA + 3-Oxodecanoyl-CoA (R03778, EC 2.3.1.16). Catalysed by acetyl-CoA acyltransferase: T261_2038, T261_5779.
17) Octanoyl-CoA => trans-Oct-2-enoyl-CoA. Octanoyl-CoA + FAD <=> trans-Oct-2-enoyl-CoA + FADH2 (R03777, EC 1.3.3.6, 1.3.8.7, 1.3.8.8). Catalysed by acyl-CoA oxidase: T261_3448; acyl-CoA dehydrogenase: T261_06774, T261_0703, T261_1742, T261_2061, T261_7619; long-chain-acyl-CoA dehydrogenase: T261_1243, T261_5316.
18) trans-Oct-2-enoyl-CoA <=> (S)-3-Hydroxyoctanoyl-CoA. (S)-3-Hydroxyoctanoyl-CoA <=> trans-Oct-2-enoyl-CoA + H2O (R04746, EC 4.2.1.17). Catalysed by enoyl-CoA hydratase: T261_2618; 3-hydroxyacyl-CoA dehydrogenase / enoyl-CoA hydratase / 3-hydroxybutyryl-CoA epimerase: T261_1241.
19) (S)-3-Hydroxyoctanoyl-CoA <=> 3-Oxooctanoyl-CoA. (S)-3-Hydroxyoctanoyl-CoA + NAD+ <=> 3-Oxooctanoyl-CoA + NADH + H+ (R04745, EC 1.1.1.35). Catalysed by 3-hydroxyacyl-CoA dehydrogenase / enoyl-CoA hydratase / 3-hydroxybutyryl-CoA epimerase: T261_1241.
20) 3-Oxooctanoyl-CoA <=> Hexanoyl-CoA + Acetyl-CoA. Hexanoyl-CoA + Acetyl-CoA <=> CoA + 3-Oxooctanoyl-CoA (R04747, EC 2.3.1.16). Catalysed by acetyl-CoA acyltransferase: T261_2038, T261_5779.
21) Hexanoyl-CoA => trans-Hex-2-enoyl-CoA. Hexanoyl-CoA + FAD <=> trans-Hex-2-enoyl-CoA + FADH2 (R04751, EC 1.3.3.6, 1.3.8.7, 1.3.8.8). Catalysed by acyl-CoA oxidase: T261_3448; acyl-CoA dehydrogenase: T261_06774, T261_0703, T261_1742, T261_2061, T261_7619; long-chain-acyl-CoA dehydrogenase: T261_1243, T261_5316.
22) trans-Hex-2-enoyl-CoA <=> (S)-Hydroxyhexanoyl-CoA. (S)-Hydroxyhexanoyl-CoA <=> trans-Hex-2-enoyl-CoA + H2O (R04749, EC 4.2.1.17). Catalysed by enoyl-CoA hydratase: T261_2618; 3-hydroxyacyl-CoA dehydrogenase / enoyl-CoA hydratase / 3-hydroxybutyryl-CoA epimerase: T261_1241.
23) (S)-Hydroxyhexanoyl-CoA <=> 3-Oxohexanoyl-CoA. (S)-Hydroxyhexanoyl-CoA + NAD+ <=> 3-Oxohexanoyl-CoA + NADH + H+ (R04748, EC 1.1.1.35). Catalysed by 3-hydroxyacyl-CoA dehydrogenase / enoyl-CoA hydratase / 3-hydroxybutyryl-CoA epimerase: T261_1241.
24) 3-Oxohexanoyl-CoA <=> Butanoyl-CoA + Acetyl-CoA. Acetyl-CoA + Butanoyl-CoA <=> CoA + 3-Oxohexanoyl-CoA (R01177, EC 2.3.1.16, 2.3.1.9). Catalysed by acetyl-CoA C-acetyltransferase: T261_0446, T261_1242, T261_2671, T261_5012, T261_5757, T261_7162; acetyl-CoA acyltransferase: T261_2038, T261_5779.
25) Butanoyl-CoA <=> Crotonoyl-CoA. Butanoyl-CoA + FAD <=> FADH2 + Crotonoyl-CoA (R01175, EC 1.3.3.6, 1.3.8.7). Catalysed by acyl-CoA oxidase: T261_3448; acyl-CoA dehydrogenase: T261_06774, T261_0703, T261_1742, T261_2061, T261_7619.
26) Crotonoyl-CoA <=> (S)-3-Hydroxybutanoyl-CoA. (S)-3-Hydroxybutanoyl-CoA <=> Crotonoyl-CoA + H2O (R03026, EC 4.2.1.17). Catalysed by enoyl-CoA hydratase: T261_2618; 3-hydroxyacyl-CoA dehydrogenase / enoyl-CoA hydratase / 3-hydroxybutyryl-CoA epimerase: T261_1241.
27) (S)-3-Hydroxybutanoyl-CoA <=> Acetoacetyl-CoA. (S)-3-Hydroxybutanoyl-CoA + NAD+ <=> Acetoacetyl-CoA + NADH + H+ (R01975, EC 1.1.1.35). Catalysed by 3-hydroxyacyl-CoA dehydrogenase / enoyl-CoA hydratase / 3-hydroxybutyryl-CoA epimerase: T261_1241.
28) Acetoacetyl-CoA <=> Acetyl-CoA. 2 Acetyl-CoA <=> CoA + Acetoacetyl-CoA (R00238, EC 2.3.1.16, 2.3.1.9). Catalysed by acetyl-CoA C-acetyltransferase: T261_0446, T261_1242, T261_2671, T261_5012, T261_5757, T261_7162; acetyl-CoA acyltransferase: T261_2038, T261_5779.

## Reaction sequence 2 (genes listed for only part of it)
1) Acetyl-CoA => Malonyl-CoA. ATP + Acetyl-CoA + HCO3- <=> ADP + Orthophosphate + Malonyl-CoA (R00742, EC 6.4.1.2). Catalysed by acetyl-CoA carboxylase, biotin carboxylase subunit: T261_00026; acetyl-CoA carboxylase biotin carboxyl carrier protein: T261_0027; acetyl-CoA/propionyl-CoA/long-chain acyl-CoA carboxylase, biotin carboxylase, biotin carboxyl carrier protein: T261_06729, T261_6483.
2) Malonyl-CoA => Malonyl-[acyl-carrier protein]. Malonyl-CoA + Acyl-carrier protein <=> CoA + Malonyl-[acyl-carrier protein] (R01626, EC 2.3.1.39). Catalysed by [acyl-carrier-protein] S-malonyltransferase: T261_5675, T261_6482.
3) From the substrate of step 1: Acetyl-CoA => Acetyl-[acyl-carrier protein]. Reaction R01624. No gene is listed for this step.
4) Acetyl-[acyl-carrier protein] + Malonyl-[acyl-carrier protein] => Acetoacetyl-[acp]. Acetyl-[acyl-carrier protein] + Malonyl-[acyl-carrier protein] <=> Acetoacetyl-[acp] + CO2 + Acyl-carrier protein (R04355, EC 2.3.1.179). Catalysed by 3-oxoacyl-[acyl-carrier-protein] synthase II: T261_0694, T261_5672.
  Alternative to steps 3-4: Acetyl-CoA + Malonyl-[acyl-carrier protein] => Acetoacetyl-[acp]. Acetyl-CoA + Malonyl-[acyl-carrier protein] <=> Acetoacetyl-[acp] + CoA + CO2 (R10707, EC 2.3.1.180). Catalysed by 3-oxoacyl-[acyl-carrier-protein] synthase III: T261_0355, T261_2794, T261_3451, T261_5674, T261_7617.

## Further reactions
  Acetoacetyl-[acp] => (3R)-3-Hydroxybutanoyl-[acyl-carrier protein]. (3R)-3-Hydroxybutanoyl-[acyl-carrier protein] + NADP+ <=> Acetoacetyl-[acp] + NADPH + H+ (R04533, EC 1.1.1.100). Catalysed by 3-oxoacyl-[acyl-carrier protein] reductase: T261_0023, T261_0040, T261_0447, T261_0488, T261_1792, T261_1986, T261_2101, T261_2326, T261_2811, T261_6313, T261_6579, T261_6836, T261_7286, T261_8541, T261_8569.
  Butyryl-[acp] + Malonyl-[acyl-carrier protein] => 3-Oxohexanoyl-[acp]. Butyryl-[acp] + Malonyl-[acyl-carrier protein] <=> 3-Oxohexanoyl-[acp] + CO2 + Acyl-carrier protein (R04952, EC 2.3.1.179). Catalysed by 3-oxoacyl-[acyl-carrier-protein] synthase II: T261_0694, T261_5672.
  3-Oxohexanoyl-[acp] => (3R)-3-Hydroxyhexanoyl-[acyl-carrier protein]. (3R)-3-Hydroxyhexanoyl-[acyl-carrier protein] + NADP+ <=> 3-Oxohexanoyl-[acp] + NADPH + H+ (R04953, EC 1.1.1.100). Catalysed by 3-oxoacyl-[acyl-carrier protein] reductase: T261_0023, T261_0040, T261_0447, T261_0488, T261_1792, T261_1986, T261_2101, T261_2326, T261_2811, T261_6313, T261_6579, T261_6836, T261_7286, T261_8541, T261_8569.
  Hexanoyl-[acp] + Malonyl-[acyl-carrier protein] => 3-Oxooctanoyl-[acp]. Hexanoyl-[acp] + Malonyl-[acyl-carrier protein] <=> 3-Oxooctanoyl-[acp] + CO2 + Acyl-carrier protein (R04957, EC 2.3.1.179). Catalysed by 3-oxoacyl-[acyl-carrier-protein] synthase II: T261_0694, T261_5672.
  3-Oxooctanoyl-[acp] => (3R)-3-Hydroxyoctanoyl-[acyl-carrier protein]. (3R)-3-Hydroxyoctanoyl-[acyl-carrier protein] + NADP+ <=> 3-Oxooctanoyl-[acp] + NADPH + H+ (R04536, EC 1.1.1.100). Catalysed by 3-oxoacyl-[acyl-carrier protein] reductase: T261_0023, T261_0040, T261_0447, T261_0488, T261_1792, T261_1986, T261_2101, T261_2326, T261_2811, T261_6313, T261_6579, T261_6836, T261_7286, T261_8541, T261_8569.
  Octanoyl-[acp] + Malonyl-[acyl-carrier protein] => 3-Oxodecanoyl-[acp]. Octanoyl-[acp] + Malonyl-[acyl-carrier protein] <=> 3-Oxodecanoyl-[acp] + CO2 + Acyl-carrier protein (R04960, EC 2.3.1.179). Catalysed by 3-oxoacyl-[acyl-carrier-protein] synthase II: T261_0694, T261_5672.
  3-Oxodecanoyl-[acp] => (3R)-3-Hydroxydecanoyl-[acyl-carrier protein]. (3R)-3-Hydroxydecanoyl-[acyl-carrier protein] + NADP+ <=> 3-Oxodecanoyl-[acp] + NADPH (R04534, EC 1.1.1.100). Catalysed by 3-oxoacyl-[acyl-carrier protein] reductase: T261_0023, T261_0040, T261_0447, T261_0488, T261_1792, T261_1986, T261_2101, T261_2326, T261_2811, T261_6313, T261_6579, T261_6836, T261_7286, T261_8541, T261_8569.
  Decanoyl-[acp] + Malonyl-[acyl-carrier protein] => 3-Oxododecanoyl-[acp]. Decanoyl-[acp] + Malonyl-[acyl-carrier protein] <=> 3-Oxododecanoyl-[acp] + CO2 + Acyl-carrier protein (R04963, EC 2.3.1.179). Catalysed by 3-oxoacyl-[acyl-carrier-protein] synthase II: T261_0694, T261_5672.
  3-Oxododecanoyl-[acp] => (3R)-3-Hydroxydodecanoyl-[acyl-carrier protein]. (3R)-3-Hydroxydodecanoyl-[acyl-carrier protein] + NADP+ <=> 3-Oxododecanoyl-[acp] + NADPH + H+ (R04964, EC 1.1.1.100). Catalysed by 3-oxoacyl-[acyl-carrier protein] reductase: T261_0023, T261_0040, T261_0447, T261_0488, T261_1792, T261_1986, T261_2101, T261_2326, T261_2811, T261_6313, T261_6579, T261_6836, T261_7286, T261_8541, T261_8569.
  Dodecanoyl-[acyl-carrier protein] + Malonyl-[acyl-carrier protein] => 3-Oxotetradecanoyl-[acp]. Dodecanoyl-[acyl-carrier protein] + Malonyl-[acyl-carrier protein] <=> 3-Oxotetradecanoyl-[acp] + CO2 + Acyl-carrier protein (R04726, EC 2.3.1.179). Catalysed by 3-oxoacyl-[acyl-carrier-protein] synthase II: T261_0694, T261_5672.
  3-Oxotetradecanoyl-[acp] => (3R)-3-Hydroxytetradecanoyl-[acyl-carrier protein]. (3R)-3-Hydroxytetradecanoyl-[acyl-carrier protein] + NADP+ <=> 3-Oxotetradecanoyl-[acp] + NADPH + H+ (R04566, EC 1.1.1.100). Catalysed by 3-oxoacyl-[acyl-carrier protein] reductase: T261_0023, T261_0040, T261_0447, T261_0488, T261_1792, T261_1986, T261_2101, T261_2326, T261_2811, T261_6313, T261_6579, T261_6836, T261_7286, T261_8541, T261_8569.
  Tetradecanoyl-[acp] + Malonyl-[acyl-carrier protein] => 3-Oxohexadecanoyl-[acp]. Tetradecanoyl-[acp] + Malonyl-[acyl-carrier protein] <=> 3-Oxohexadecanoyl-[acp] + CO2 + Acyl-carrier protein (R04968, EC 2.3.1.179). Catalysed by 3-oxoacyl-[acyl-carrier-protein] synthase II: T261_0694, T261_5672.
  3-Oxohexadecanoyl-[acp] => (3R)-3-Hydroxypalmitoyl-[acyl-carrier protein]. (3R)-3-Hydroxypalmitoyl-[acyl-carrier protein] + NADP+ <=> 3-Oxohexadecanoyl-[acp] + NADPH + H+ (R04543, EC 1.1.1.100). Catalysed by 3-oxoacyl-[acyl-carrier protein] reductase: T261_0023, T261_0040, T261_0447, T261_0488, T261_1792, T261_1986, T261_2101, T261_2326, T261_2811, T261_6313, T261_6579, T261_6836, T261_7286, T261_8541, T261_8569.
  (6Z,9Z,12Z,15Z,18Z,21Z)-Tetracosahexaenoyl-CoA => (2E,6Z,9Z,12Z,15Z,18Z,21Z)-Tetracosaheptaenoyl-CoA. (6Z,9Z,12Z,15Z,18Z,21Z)-Tetracosahexaenoyl-CoA + Oxygen <=> (2E,6Z,9Z,12Z,15Z,18Z,21Z)-Tetracosaheptaenoyl-CoA + Hydrogen peroxide (R07934, EC 1.3.3.6). Catalysed by acyl-CoA oxidase: T261_3448.
  (6Z,9Z,12Z,15Z,18Z)-Tetracosapentaenoyl-CoA => (2E,6Z,9Z,12Z,15Z,18Z)-Tetracosahexaenoyl-CoA. (6Z,9Z,12Z,15Z,18Z)-Tetracosapentaenoyl-CoA + Oxygen <=> (2E,6Z,9Z,12Z,15Z,18Z)-Tetracosahexaenoyl-CoA + Hydrogen peroxide (R07950, EC 1.3.3.6). Catalysed by acyl-CoA oxidase: T261_3448.
  Hexadecanoic acid => Palmitoyl-CoA. ATP + Hexadecanoic acid + CoA <=> AMP + Palmitoyl-CoA + Diphosphate (R01280, EC 6.2.1.3). Catalysed by long-chain-fatty-acid---CoA ligase: T261_1643, T261_4556, T261_5243, T261_5507, T261_6036, T261_6480, T261_6526, T261_7150, T261_7625.
  Hexadecanoyl-[acp] => 3-Oxostearoyl-[acp]. Hexadecanoyl-[acp] + Malonyl-[acyl-carrier protein] <=> 3-Oxostearoyl-[acp] + Acyl-carrier protein + CO2 (R07762, EC 2.3.1.179). Catalysed by 3-oxoacyl-[acyl-carrier-protein] synthase II: T261_0694, T261_5672.
  3-Oxostearoyl-[acp] => (3R)-3-Hydroxyoctadecanoyl-[acyl-carrier protein]. 3-Oxostearoyl-[acp] + NADPH + H+ <=> (3R)-3-Hydroxyoctadecanoyl-[acyl-carrier protein] + NADP+ (R07763, EC 1.1.1.100). Catalysed by 3-oxoacyl-[acyl-carrier protein] reductase: T261_0023, T261_0040, T261_0447, T261_0488, T261_1792, T261_1986, T261_2101, T261_2326, T261_2811, T261_6313, T261_6579, T261_6836, T261_7286, T261_8541, T261_8569.
  Links Octadecanoyl-[acyl-carrier protein] and Oleoyl-[acyl-carrier protein]. Octadecanoyl-[acyl-carrier protein] + 2 Reduced ferredoxin + Oxygen + 2 H+ <=> Oleoyl-[acyl-carrier protein] + 2 Oxidized ferredoxin + 2 H2O (R03370, EC 1.14.19.2). Catalysed by acyl-[acyl-carrier protein] desaturase: T261_05618.
  Links Stearoyl-CoA and Oleoyl-CoA. Stearoyl-CoA + 2 Ferrocytochrome b5 + Oxygen + 2 H+ <=> Oleoyl-CoA + 2 Ferricytochrome b5 + 2 H2O (R02222, EC 1.14.19.1). Catalysed by stearoyl-CoA desaturase (Delta-9 desaturase): T261_4292, T261_4955.

This pathway is Fatty acid metabolism - Streptomyces lydicus A02.
KEGG pathway sld01212
Class: Pathway map

## Modules complete in this genome
  beta-Oxidation, acyl-CoA synthesis (M00086)
  beta-Oxidation (M00087)
